Pathway: Nonribosomal peptide structures - Campylobacter jejuni subsp. doylei 269.97
KEGG pathway cjd01054
Organism: Campylobacter jejuni subsp. doylei 269.97 (Prokaryotes > Bacteria > Campylobacterota > Campylobacter)
Projected from a reference pathway through KEGG orthologs, so not all of it need apply to this organism.
Class: Metabolism > Metabolism of terpenoids and polyketides

## Genes
  JJD26997_0092: putative aspartate racemase [K01779; EC 5.1.1.13]
